Cysteine and methionine metabolism in an organism or community that the file does not name
Subsystem of model_delbrueckii_curado (saranicolesousa/S4WC), a genome-scale metabolic model of an organism or community that the file does not name. It holds 18 reactions and 18 genes.
The model file names no subsystems; reactions are grouped by the subsystem or pathway that their identifiers have in BiGG, VMH, KEGG or MetaCyc, so a group may be only a fragment of its pathway.

- acetyl-CoA(4-) + L-homoserine zwitterion <=> O-acetyl-L-homoserine zwitterion + coenzyme A(4-) in the cytosol. Acetyl-CoA:L-homoserine O-acetyltransferase (2.3.1.31), encoded by CCE92480.
- O-acetyl-L-homoserine zwitterion + L-cysteine zwitterion => acetate + L-cystathionine dizwitterion + H+ in the cytosol. O-Acetyl-L-homoserine succinate-lyase (adding cysteine) (2.5.1.48), encoded by CCE91645.
- L-cystathionine dizwitterion + water => ammonium + L-homocysteine zwitterion + pyruvate in the cytosol. L-cystathionine L-homocysteine-lyase (deaminating; pyruvate-forming) (EC 4.4.1.8, 4.4.1.13), encoded by CCE90595.
- S-adenosyl-L-methionine zwitterion + L-homocysteine zwitterion => S-adenosyl-L-homocysteine zwitterion + 2 H+ + L-methionine zwitterion in the cytosol. S-Adenosyl-L-methionine:L-homocysteine S-methyltransferase (2.1.1.10), encoded by CCE92812 or CCE92267.
- S-adenosyl-L-homocysteine zwitterion + water + H+ <=> adenosine + L-homocysteine zwitterion in the cytosol. S-Adenosyl-L-homocysteine hydrolase (3.3.1.1), encoded by CCE92197.
- L-methionine zwitterion + (6S)-5,6,7,8-tetrahydrofolate <=> 5-methyltetrahydrofolate(2-) + L-homocysteine zwitterion in the cytosol. 5-Methyltetrahydrofolate:L-homocysteine S-methyltransferase (2.1.1.13), no gene assigned.
- ATP(4-) + water + L-methionine zwitterion => S-adenosyl-L-methionine zwitterion + hydrogenphosphate + diphosphate(3-) in the cytosol. ATP:L-methionine S-adenosyltransferase (2.5.1.6), encoded by CCE91533.
- S-adenosyl-L-methionine zwitterion + H+ => S-adenosylmethioninaminium + carbon dioxide in the cytosol. S-adenosyl-L-methionine carboxy-lyase [S-adenosyl 3-(methylsulfanyl)propylamine-forming] (4.1.1.50), encoded by CCE90226.
- S-adenosylmethioninaminium + putrescine => 5'-S-methyl-5'-thioadenosine + H+ + spermidine(3+) in the cytosol. S-adenosylmethioninamine:putrescine 3-aminopropyltransferase (2.5.1.16), encoded by CCE90123.
- 5'-S-methyl-5'-thioadenosine + hydrogenphosphate => S-methyl-5-thio-alpha-D-ribose 1-phosphate(2-) + adenine in the cytosol. S-methyl-5'-thioadenosine:phosphate S-methyl-5-thio-D-ribosyl-transferase (2.4.2.28), encoded by CCE92668.
- S-methyl-5-thio-alpha-D-ribose 1-phosphate(2-) <=> S-methyl-5-thio-D-ribulose 1-phosphate(2-) in the cytosol. 5-methylthio-5-deoxy-D-ribose-1-phosphate ketol-isomerase (5.3.1.23), encoded by CCE93145.
- S-methyl-5-thio-D-ribulose 1-phosphate(2-) => 5-(methylsulfanyl)-2,3-dioxopentyl phosphate(2-) + water in the cytosol. S-methyl-5-thio-D-ribulose-1-phosphate hydro-lyase (4.2.1.109), encoded by CCE92743.
- 5-(methylsulfanyl)-2,3-dioxopentyl phosphate(2-) + water => 1,2-dihydroxy-5-(methylthio)pent-1-en-3-one + hydrogenphosphate in the cytosol. 5-(methylthio)-2,3-dioxopentyl-phosphate phosphohydrolase (isomerizing) (3.1.3.77), encoded by CCE91147.
- 1,2-dihydroxy-5-(methylthio)pent-1-en-3-one + dioxygen => carbon monoxide + formate + 2 H+ + 3-(methylthio)propionate in the cytosol. 1.2-dihydroxy-5-(methylthio)pent-1-en-3-one:oxygen oxidoreductase (formate- and CO-forming) (1.13.11.53), encoded by CCE94197.
- S-adenosylmethioninaminium + spermidine(3+) => 5'-S-methyl-5'-thioadenosine + H+ + spermine(4+) in the cytosol. S-adenosylmethioninamine:spermidine 3-aminopropyltransferase (2.5.1.16|2.5.1.22), encoded by CCE93289.
- O-acetyl-L-homoserine zwitterion + hydrogen sulfide => acetate + H+ + L-homocysteine zwitterion in the cytosol. O-acetyl-L-homoserine:hydrogen sulfide S-(3-amino-3-carboxypropyl)transferase (2.5.1.49), encoded by CCE92805.
- L-serine zwitterion <=> dehydroalanine + water in the cytosol. L-serine hydro-lyase (4.3.1.17), encoded by CCE92238.
- L-cysteine zwitterion + water => hydrogen sulfide + ammonium + pyruvate in the cytosol. L-cysteine hydrogen-sulfide-lyase (deaminating pyruvate-forming) (4.4.1.1), encoded by CCE94212.